# Cardiolipin Biosynthesis CL(a-13:0/23:0/25:0/a-25:0) (SMP0288112)

Organism: Homo sapiens
Category: Metabolite Pathway / Metabolic

## Reactions among these elements
1. Dihydroxyacetone phosphate + NADH => Glycerol 3-phosphate + NAD; enzyme: Glycerol-3-phosphate dehydrogenase [NAD(+)], cytoplasmic (GPD1)
2. Anteisotridecanoyl-CoA + Glycerol 3-phosphate => Coenzyme A + LysoPA(a-13:0/0:0); enzyme: Glycerol-3-phosphate acyltransferase (GPAM)

## Proteins
Glycerol-3-phosphate dehydrogenase [NAD(+)], cytoplasmic (GPD1, P21695); 1-Acyl-sn-glycerol-3-phosphate acyltransferase epsilon (AGPAT5, Q9NUQ2); Phosphatidate cytidylyltransferase 2 (CDS2, O95674); CDP-diacylglycerol--glycerol-3-phosphate 3-phosphatidyltransferase, mitochondrial (PGS1, Q32NB8); Phosphatidylglycerophosphatase and protein-tyrosine phosphatase 1 (PTPMT1, Q8WUK0); Cardiolipin synthase (CRLS1, Q9UJA2); Glycerol-3-phosphate acyltransferase

## Genes in the diagram
GPAM

## Metabolites
Anteisotridecanoyl-CoA; Coenzyme A; Cytidine monophosphate; Cytidine triphosphate; Dihydroxyacetone phosphate; Glycerol 3-phosphate; Hydrogen Ion; LysoPA(a-13:0/0:0); NAD; NADH; PG(16:0/16:0); Phosphate; Pyrophosphate; Water

## Summary
Cardiolipin (CL) is an important component of the inner mitochondrial membrane where it constitutes about 20% of the total lipid composition. It is essential for the optimal function of numerous enzymes that are involved in mitochondrial energy metabolism (Wikipedia). Cardiolipin biosynthesis occurs mainly in the mitochondria, but there also exists an alternative synthesis route for CDP-diacylglycerol that takes place in the endoplasmic reticulum. This second route may supplement this pathway. All membrane-localized enzymes are coloured dark green in the image. First, dihydroxyacetone phosphate (or glycerone phosphate) from glycolysis is used by the cytosolic enzyme glycerol-3-phosphate dehydrogenase [NAD(+)] to synthesize sn-glycerol 3-phosphate. Second, the mitochondrial outer membrane enzyme glycerol-3-phosphate acyltransferase esterifies an acyl-group to the sn-1 position of sn-glycerol 3-phosphate to form 1-acyl-sn-glycerol 3-phosphate (lysophosphatidic acid or LPA). Third, the enzyme 1-acyl-sn-glycerol-3-phosphate acyltransferase converts LPA into phosphatidic acid (PA or 1,2-diacyl-sn-glycerol 3-phosphate) by esterifying an acyl-group to the sn-2 position of the glycerol backbone. PA is then transferred to the inner mitochondrial membrane to continue cardiolipin synthesis. Fourth, magnesium-dependent phosphatidate cytidylyltransferase catalyzes the conversion of PA into CDP-diacylglycerol. Fifth, CDP-diacylglycerol--glycerol-3-phosphate 3-phosphatidyltransferase synthesizes phosphatidylglycerophosphate (PGP). Sixth, phosphatidylglycerophosphatase and protein-tyrosine phosphatase dephosphorylates PGP to form phosphatidylglycerol (PG). Last, cardiolipin synthase catalyzes the synthesis of cardiolipin by transferring a phosphatidyl group from a second CDP-diacylglycerol to PG. It requires a divalent metal cation cofactor.

## References
PMID 16678169, PMID 21173190, PMID 22409430, PMID 18238778, PMID 16460752, PMID 24549054, PMID 7772607, PMID 14702039, PMID 17974005